One subsystem of AGORA2 Streptococcus agalactiae BSU248, a genome-scale metabolic model of Streptococcus agalactiae BSU248, version 2.01: 20 reactions and 4 genes.

- chorismate => 4-hydroxybenzoate + Pyruvate in the cytosol. Chorismate pyruvate lyase (EC 4.1.3.40), no gene assigned.
- 4-hydroxybenzoate + all-trans-Octaprenyl diphosphate => 3-Octaprenyl-4-hydroxybenzoate + Diphosphate in the cytosol. Hydroxybenzoate octaprenyltransferase (EC 2.5.1.39), no gene assigned.
- 3-Octaprenyl-4-hydroxybenzoate + H+ => 2-Octaprenylphenol + CO2 in the cytosol. Octaprenyl-hydroxybenzoate decarboxylase (EC 4.1.1.-), no gene assigned.
- 2-Octaprenylphenol + 2 ATP + 3 H2O + NAD+ => 2-Octaprenyl-6-hydroxyphenol + 2 ADP + 3 H+ + NADH + 2 phosphate in the cytosol. 2-Octaprenylphenol hydroxylase (anaerobic), no gene assigned.
- 2-Octaprenyl-6-hydroxyphenol + S-Adenosyl-L-methionine => 2-Octaprenyl-6-methoxyphenol + S-Adenosyl-L-homocysteine + H+ in the cytosol. 2-octaprenyl-6-hydroxyphenol methylase (EC 2.1.1.222, 2.1.1.64), no gene assigned.
- 2-Octaprenyl-6-methoxyphenol + 2 ATP + 3 H2O + NAD+ => 2-Octaprenyl-6-methoxy-1,4-benzoquinol + 2 ADP + 3 H+ + NADH + 2 phosphate in the cytosol. 2-octaprenyl-6-methoxyphenol hydroxylase (anaerobic) (EC 1.14.13.-), no gene assigned.
- 2-Octaprenyl-6-methoxy-1,4-benzoquinol + S-Adenosyl-L-methionine => 2-Octaprenyl-3-methyl-6-methoxy- 1,4-benzoquinol + S-Adenosyl-L-homocysteine + H+ in the cytosol. 2-Octaprenyl-6-methoxy-benzoquinol methylase (EC 2.1.1.201), no gene assigned.
- 2-Octaprenyl-3-methyl-6-methoxy- 1,4-benzoquinol + 2 ATP + 3 H2O + NAD+ => 2-Octaprenyl-3-methyl-5-hydroxy-6-methoxy-1,4-benzoquinol + 2 ADP + 3 H+ + NADH + 2 phosphate in the cytosol. 2-Octaprenyl-3-methyl-6-methoxy-1,4-benzoquinol hydroxylase (anaerobic) (EC 1.14.13.-), no gene assigned.
- 2-Octaprenyl-3-methyl-5-hydroxy-6-methoxy-1,4-benzoquinol + S-Adenosyl-L-methionine => S-Adenosyl-L-homocysteine + H+ + Ubiquinol-8 in the cytosol. 3-Dimethylubiquinonol 3-methyltransferase (EC 2.1.1.64), no gene assigned.
- S-Adenosyl-L-homocysteine + H+ + Menaquinone 7 => 2-Demethylmenaquinone 7 + S-Adenosyl-L-methionine in the cytosol. S-adenosylmethione:2-demthylmenaquinone methyltransferase (menaquinone 7), reversed (EC 2.1.1.163), no gene assigned.
- 2-Demethylmenaquinone 7 + CO2 + NADH + Diphosphate => 1,4-Dihydroxy-2-naphthoate + all-trans-Heptaprenyl diphosphate + NAD+ in the cytosol. 1,4-dihydroxy-2-naphthoate polyprenyltransferase (EC 2.5.1.74), no gene assigned.
- 1,4-Dihydroxy-2-naphthoate + Phytyl diphosphate <=> CO2 + Demethylphylloquinone + H+ + Diphosphate in the cytosol. 1,4-dihydroxy-2-naphthoate octaprenyltransferase (EC 2.5.1.74), encoded by QOR44_RS08485 [WP_000174552.1].
- 1,4-Dihydroxy-2-naphthoate + all-trans-Octaprenyl diphosphate => 2-Demethylmenaquinone 8 + CO2 + H+ + Diphosphate in the cytosol. 1,4-dihydroxy-2-naphthoate octaprenyltransferase, encoded by 1105279.3.847.peg.
- 2-Demethylmenaquinone 8 + S-Adenosyl-L-methionine <=> S-Adenosyl-L-homocysteine + H+ + Menaquinone 8 in the cytosol. S-adenosylmethione:2-demthylmenaquinone methyltransferase (menaquinone 8), encoded by 1105279.3.520.peg or 1105279.3.522.peg.
- 1,4-Dihydroxy-2-naphthoate + H+ + all-trans-Octaprenyl diphosphate => 2-Demethylmenaquinol 8 + CO2 + Diphosphate in the cytosol. 1,4-dihydroxy-2-naphthoate octaprenyltransferase (EC 2.5.1.74), encoded by QOR44_RS08485 [WP_000174552.1].
- 2-Oxoglutarate + H+ + Isochorismate <=> 2-Succinyl-6-hydroxy-2,4-cyclohexadiene-1-carboxylate + CO2 + Pyruvate in the cytosol. 2 succinyl 6 hydroxy 2 4 cyclohexadiene 1 carboxylate synthase (EC 4.2.99.20, 2.2.1.9), no gene assigned.
- 2-Succinyl-6-hydroxy-2,4-cyclohexadiene-1-carboxylate => H2O + o-Succinylbenzoate in the cytosol. O-succinylbenzoate-CoA synthase (EC 4.2.1.-), no gene assigned.
- ATP + CoA + o-Succinylbenzoate => AMP + Diphosphate + O-Succinylbenzoyl-CoA in the cytosol. o-succinylbenzoate-CoA ligase (EC 6.2.1.26), no gene assigned.
- O-Succinylbenzoyl-CoA => CoA + 1,4-Dihydroxy-2-naphthoate in the cytosol. naphthoate synthase (EC 4.1.3.36), no gene assigned.
- chorismate <=> Isochorismate in the cytosol. isochorismate synthase (EC 5.4.99.6), no gene assigned.

Genes: 1105279.3.520.peg, 1105279.3.522.peg, QOR44_RS08485, 1105279.3.847.peg

Subsystem: Ubiquinone and other terpenoid-quinone biosynthesis